Biosynthesis of various plant secondary metabolites - Cellvibrio sp. KY-YJ-3
KEGG pathway cek00999
Organism: Cellvibrio sp. KY-YJ-3 (Prokaryotes > Bacteria > other Gammaproteobacteria > Cellvibrio)
The steps and any description are KEGG's general ones. This genome's genes are matched to them by orthology.
Class: Metabolism > Biosynthesis of other secondary metabolites

## Reactions
  L-Methionine => S-Adenosyl-L-methionine. Orthophosphate + Diphosphate + S-Adenosyl-L-methionine <=> ATP + L-Methionine + H2O (R00177, EC 2.5.1.6). Catalysed by S-adenosylmethionine synthetase: D0B88_05320.
  cis-beta-D-Glucosyl-2-hydroxycinnamate => cis-2-Hydroxycinnamate. cis-beta-D-Glucosyl-2-hydroxycinnamate + H2O <=> cis-2-Hydroxycinnamate + D-Glucose (R04998, EC 3.2.1.21). Catalysed by beta-glucosidase: D0B88_05370, D0B88_11995, D0B88_04880.
  3-Dehydroshikimate => 3,5-Dehydroshikimate. 3-Dehydroshikimate + NADP+ <=> 3,5-Dehydroshikimate + NADPH + H+ (R12885, EC 1.1.1.25). Catalysed by shikimate dehydrogenase: D0B88_04950.
